One subsystem of SRR22360819_bin.4 (ParkinsonLab/Chicken_microbiome), a genome-scale metabolic model of an organism or community that the file does not name: 30 reactions and 6 genes.

1. ATP:pyruvate 2-O-phosphotransferase, EC 2.7.1.40
   H+ + ADP + Phosphoenolpyruvate -> ATP + Pyruvate  (cytosol)
   Genes: k141_156029_4185_2785

2. GTP:pyruvate 2-O-phosphotransferase, EC 2.7.1.40
   H+ + Phosphoenolpyruvate + GDP -> Pyruvate + GTP  (cytosol)
   Genes: k141_156029_4185_2785

3. UTP:pyruvate 2-O-phosphotransferase, EC 2.7.1.40
   H+ + UDP + Phosphoenolpyruvate -> Pyruvate + UTP  (cytosol)
   Genes: k141_156029_4185_2785

4. UTP:D-fructose-6-phosphate 1-phosphotransferase, EC 2.7.1.11
   UTP + D-fructose-6-phosphate -> H+ + UDP + D-fructose-1,6-bisphosphate  (cytosol)
   Genes: k141_160671_30690_31754 or k141_184456_9711_10667

5. D-fructose-1,6-bisphosphate D-glyceraldehyde-3-phosphate-lyase (glycerone-phosphate-forming), EC 4.1.2.13, 4.1.2.7
   D-fructose-1,6-bisphosphate <-> Glycerone-phosphate + Glyceraldehyde3-phosphate  (cytosol)
   Genes: k141_36359_5958_6818

6. Sedoheptulose 1,7-bisphosphate D-glyceraldehyde-3-phosphate-lyase, EC 4.1.2.13, 4.1.2.7
   Sedoheptulose 1,7-bisphosphate <-> Glycerone-phosphate + D-Erythrose4-phosphate  (cytosol)
   Genes: k141_36359_5958_6818

7. D-Fructose 1-phosphate D-glyceraldehyde-3-phosphate-lyase, EC 4.1.2.13, 4.1.2.7
   D-fructose-1-phosphate <-> Glycerone-phosphate + D-Glyceraldehyde  (cytosol)
   Genes: k141_36359_5958_6818

8. beta-D-fructose-1,6-bisphosphate D-glyceraldehyde-3-phosphate-lyase (glycerone-phosphate-forming), EC 4.1.2.13, 4.1.2.7
   1,6-di-O-phosphonato-beta-D-fructofuranose <-> Glycerone-phosphate + Glyceraldehyde3-phosphate  (cytosol)
   Genes: k141_36359_5958_6818

9. D-Glyceraldehyde-3-phosphate:NAD+ oxidoreductase(phosphorylating), EC 1.2.1.12
   NAD + Phosphate + Glyceraldehyde3-phosphate <-> H+ + NADH + 1,3-Bisphospho-D-glycerate  (cytosol)
   Genes: k141_36359_7051_8049

10. UTP:Sedoheptulose 7-phosphate 1-phosphotransferase, EC 2.7.1.11
   UTP + Sedoheptulose7-phosphate -> H+ + UDP + Sedoheptulose 1,7-bisphosphate  (cytosol)
   Genes: k141_160671_30690_31754 or k141_184456_9711_10667

11. UTP:D-Tagatose 6-phosphate 1-phosphotransferase, EC 2.7.1.11
   UTP + D-Tagatose 6-phosphate -> H+ + UDP + D-Tagatose 1,6-biphosphate  (cytosol)
   Genes: k141_160671_30690_31754 or k141_184456_9711_10667

12. UTP:D-fructose-6-phosphate 1-phosphotransferase, EC 2.7.1.11
   UTP + 6-O-phosphonato-beta-D-fructofuranose -> H+ + UDP + 1,6-di-O-phosphonato-beta-D-fructofuranose  (cytosol)
   Genes: k141_160671_30690_31754 or k141_184456_9711_10667

13. ATP:D-fructose-6-phosphate 1-phosphotransferase, EC 2.7.1.11
   ATP + D-fructose-6-phosphate -> H+ + ADP + D-fructose-1,6-bisphosphate  (cytosol)
   Genes: k141_160671_30690_31754 or k141_184456_9711_10667

14. dATP:pyruvate 2-O-phosphotransferase, EC 2.7.1.40
   H+ + Phosphoenolpyruvate + dADP -> Pyruvate + dATP  (cytosol)
   Genes: k141_156029_4185_2785

15. 2-Phospho-D-glycerate 2,3-phosphomutase, EC 5.4.2.12
   2-Phospho-D-glycerate <-> 3-Phosphoglycerate  (cytosol)
   Genes: k141_35766_9119_7911

16. ATP:Sedoheptulose 7-phosphate 1-phosphotransferase, EC 2.7.1.11
   ATP + Sedoheptulose7-phosphate -> H+ + ADP + Sedoheptulose 1,7-bisphosphate  (cytosol)
   Genes: k141_160671_30690_31754 or k141_184456_9711_10667

17. dGTP:pyruvate 2-O-phosphotransferase, EC 2.7.1.40
   H+ + Phosphoenolpyruvate + dGDP -> Pyruvate + dGTP  (cytosol)
   Genes: k141_156029_4185_2785

18. NTP:pyruvate O2-phosphotransferase, EC 2.7.1.40
   H+ + Phosphoenolpyruvate + NDP -> Pyruvate + NTP  (cytosol)
   Genes: k141_156029_4185_2785

19. ATP:D-tagatose-6-phosphate 1-phosphotransferase, EC 2.7.1.11
   ATP + D-Tagatose 6-phosphate -> H+ + ADP + D-Tagatose 1,6-biphosphate  (cytosol)
   Genes: k141_160671_30690_31754 or k141_184456_9711_10667

20. ATP:D-fructose-6-phosphate 1-phosphotransferase, EC 2.7.1.11
   ATP + 6-O-phosphonato-beta-D-fructofuranose -> H+ + ADP + 1,6-di-O-phosphonato-beta-D-fructofuranose  (cytosol)
   Genes: k141_160671_30690_31754 or k141_184456_9711_10667

21. CTP:pyruvate 2-O-phosphotransferase, EC 2.7.1.40
   H+ + Phosphoenolpyruvate + CDP -> Pyruvate + CTP  (cytosol)
   Genes: k141_156029_4185_2785

22. CTP:D-fructose-6-phosphate 1-phosphotransferase, EC 2.7.1.11
   CTP + D-fructose-6-phosphate -> H+ + CDP + D-fructose-1,6-bisphosphate  (cytosol)
   Genes: k141_160671_30690_31754 or k141_184456_9711_10667

23. CTP:Sedoheptulose 7-phosphate 1-phosphotransferase, EC 2.7.1.11
   CTP + Sedoheptulose7-phosphate -> H+ + CDP + Sedoheptulose 1,7-bisphosphate  (cytosol)
   Genes: k141_160671_30690_31754 or k141_184456_9711_10667

24. CTP:D-Tagatose 6-phosphate 1-phosphotransferase, EC 2.7.1.11
   CTP + D-Tagatose 6-phosphate -> H+ + CDP + D-Tagatose 1,6-biphosphate  (cytosol)
   Genes: k141_160671_30690_31754 or k141_184456_9711_10667

25. CTP:D-fructose-6-phosphate 1-phosphotransferase, EC 2.7.1.11
   CTP + 6-O-phosphonato-beta-D-fructofuranose -> H+ + CDP + 1,6-di-O-phosphonato-beta-D-fructofuranose  (cytosol)
   Genes: k141_160671_30690_31754 or k141_184456_9711_10667

26. ITP:pyruvate 2-O-phosphotransferase, EC 2.7.1.40
   H+ + Phosphoenolpyruvate + IDP -> Pyruvate + ITP  (cytosol)
   Genes: k141_156029_4185_2785

27. ITP:D-fructose-6-phosphate 1-phosphotransferase, EC 2.7.1.11
   ITP + D-fructose-6-phosphate -> H+ + IDP + D-fructose-1,6-bisphosphate  (cytosol)
   Genes: k141_160671_30690_31754 or k141_184456_9711_10667

28. ITP:Sedoheptulose 7-phosphate 1-phosphotransferase, EC 2.7.1.11
   ITP + Sedoheptulose7-phosphate -> H+ + IDP + Sedoheptulose 1,7-bisphosphate  (cytosol)
   Genes: k141_160671_30690_31754 or k141_184456_9711_10667

29. ITP:D-Tagatose 6-phosphate 1-phosphotransferase, EC 2.7.1.11
   ITP + D-Tagatose 6-phosphate -> H+ + IDP + D-Tagatose 1,6-biphosphate  (cytosol)
   Genes: k141_160671_30690_31754 or k141_184456_9711_10667

30. ITP:D-fructose-6-phosphate 1-phosphotransferase, EC 2.7.1.11
   ITP + 6-O-phosphonato-beta-D-fructofuranose -> H+ + IDP + 1,6-di-O-phosphonato-beta-D-fructofuranose  (cytosol)
   Genes: k141_160671_30690_31754 or k141_184456_9711_10667

Genes: k141_156029_4185_2785, k141_160671_30690_31754, k141_184456_9711_10667, k141_36359_7051_8049, k141_36359_5958_6818, k141_35766_9119_7911

Subsystem: glycolysis II (from fructose 6-phosphate)